One subsystem of AGORA2 Helicobacter pylori Hp H 45, a genome-scale metabolic model of Helicobacter pylori Hp H 45, version 2.01: 11 reactions and 6 genes.
Reactions are grouped by the subsystem they have in other AGORA2 strains.

reaction | equation | compartment | EC | gene rule | PMID
adenylsuccinate lyase | N6-(1,2-Dicarboxyethyl)-AMP <-> AMP + Fumarate | cytoplasm | 4.3.2.2 | AYS09_RS02270 or WP_000893854.1 or WP_000893854.1 or AYS09_RS02270 | -
adenylosuccinate lyase | (S)-2-[5-Amino-1-(5-phospho-D-ribosyl)imidazole-4-carboxamido]succinate <-> 5-Amino-1-(5-Phospho-D-ribosyl)imidazole-4-carboxamide + Fumarate | cytoplasm | 4.3.2.2 | WP_000893854.1 or AYS09_RS02270 or AYS09_RS02270 or WP_000893854.1 | -
Phosphoribosylaminoimidazolecarboxamide Formyltransferase | 10-Formyltetrahydrofolate + 5-Amino-1-(5-Phospho-D-ribosyl)imidazole-4-carboxamide <-> 5-Formamido-1-(5-phospho-D-ribosyl)imidazole-4-carboxamide + 5,6,7,8-Tetrahydrofolate | cytoplasm | 2.1.2.3 | - | -
IMP Cyclohydrolase | Water + IMP <-> 5-Formamido-1-(5-phospho-D-ribosyl)imidazole-4-carboxamide | cytoplasm | 2.1.2.3, 3.5.4.10 | - | -
Glutamine Phosphoribosyldiphosphate Amidotransferase | L-glutamine + Water + 5-Phospho-alpha-D-ribose 1-diphosphate -> L-glutamate + Diphosphate + 5-Phospho-beta-D-ribosylamine | cytoplasm | 2.4.2.14 | WP_000658943.1 or AYS09_RS05710 | -
phosphoribosylglycinamide synthetase | ATP + Glycine + 5-Phospho-beta-D-ribosylamine -> ADP + N1-(5-Phospho-D-ribosyl)glycinamide + proton + hydrogenphosphate | cytoplasm | 6.3.4.13 | 992050.3.1120.peg | -
phosphoribosylglycinamide formyltransferase, irreversible | 10-Formyltetrahydrofolate + N1-(5-Phospho-D-ribosyl)glycinamide -> N2-Formyl-N1-(5-phospho-D-ribosyl)glycinamide + proton + 5,6,7,8-Tetrahydrofolate | cytoplasm | 2.1.2.2 | - | -
Phosphoribosylformylglycinamidine Synthase | ATP + N2-Formyl-N1-(5-phospho-D-ribosyl)glycinamide + L-glutamine + Water -> ADP + 2-(Formamido)-N1-(5-phospho-D-ribosyl)acetamidine + L-glutamate + proton + hydrogenphosphate | cytoplasm | 6.3.5.3 | - | -
phosphoribosylaminoimidazole synthase | ATP + 2-(Formamido)-N1-(5-phospho-D-ribosyl)acetamidine -> ADP + 5-amino-1-(5-phospho-D-ribosyl)imidazole + 2 proton + hydrogenphosphate | cytoplasm | 6.3.3.1 | 992050.3.463_11.peg | -
Phosphoribosylaminoimidazole carboxylase | 5-amino-1-(5-phospho-D-ribosyl)imidazole + ATP + Bicarbonate -> 5-amino-1-(5-phospho-D-ribosyl)imidazole-4-carboxylate + ADP + proton + hydrogenphosphate | cytoplasm | 4.1.1.21 | - | -
phosphoribosylaminoimidazolesuccinocarboxamide synthase | 5-amino-1-(5-phospho-D-ribosyl)imidazole-4-carboxylate + L-aspartate + ATP -> (S)-2-[5-Amino-1-(5-phospho-D-ribosyl)imidazole-4-carboxamido]succinate + ADP + proton + hydrogenphosphate | cytoplasm | 6.3.2.6 | - | -

Subsystem: Purine synthesis